# Cardiolipin Biosynthesis CL(22:5(4Z,7Z,10Z,13Z,16Z)/18:4(6Z,9Z,12Z,15Z)/18:4(6Z,9Z,12Z,15Z)/14:0) (SMP0327183)

Organism: Mus musculus
Category: Metabolite Pathway / Metabolic

## Summary
Cardiolipin (CL) is an important component of the inner mitochondrial membrane where it constitutes about 20% of the total lipid composition. It is essential for the optimal function of numerous enzymes that are involved in mitochondrial energy metabolism (Wikipedia). Cardiolipin biosynthesis occurs mainly in the mitochondria, but there also exists an alternative synthesis route for CDP-diacylglycerol that takes place in the endoplasmic reticulum. This second route may supplement this pathway. All membrane-localized enzymes are coloured dark green in the image. First, dihydroxyacetone phosphate (or glycerone phosphate) from glycolysis is used by the cytosolic enzyme glycerol-3-phosphate dehydrogenase [NAD(+)] to synthesize sn-glycerol 3-phosphate. Second, the mitochondrial outer membrane enzyme glycerol-3-phosphate acyltransferase esterifies an acyl-group to the sn-1 position of sn-glycerol 3-phosphate to form 1-acyl-sn-glycerol 3-phosphate (lysophosphatidic acid or LPA). Third, the enzyme 1-acyl-sn-glycerol-3-phosphate acyltransferase converts LPA into phosphatidic acid (PA or 1,2-diacyl-sn-glycerol 3-phosphate) by esterifying an acyl-group to the sn-2 position of the glycerol backbone. PA is then transferred to the inner mitochondrial membrane to continue cardiolipin synthesis. Fourth, magnesium-dependent phosphatidate cytidylyltransferase catalyzes the conversion of PA into CDP-diacylglycerol. Fifth, CDP-diacylglycerol--glycerol-3-phosphate 3-phosphatidyltransferase synthesizes phosphatidylglycerophosphate (PGP). Sixth, phosphatidylglycerophosphatase and protein-tyrosine phosphatase dephosphorylates PGP to form phosphatidylglycerol (PG). Last, cardiolipin synthase catalyzes the synthesis of cardiolipin by transferring a phosphatidyl group from a second CDP-diacylglycerol to PG. It requires a divalent metal cation cofactor.

## References
PMID 3027100, PMID 3755721, PMID 3015943, PMID 1721057, PMID 16682971, PMID 16141072